2015_10_15_model (marichards/methanococcus): genome-scale metabolic model of an organism or community that the file does not name
File 2015_10_15_model.mat in the GitHub repository marichards/methanococcus.
M_maripaludis_probanno.xml

The model has 694 reactions, 711 metabolites and 540 genes. Metabolites by compartment: cytosol 658, extracellular space 53.

Subsystems (reactions, genes):
- Exchange: 57, 0
- Transport: 45, 71
- Reactions with no subsystem: 36, 27
- Glycerolipid and Glycerophospholipid Metabolism (Bacteria): 30, 5
- Coenzyme B12 Biosynthesis: 27, 19
- Protein Degradation: 19, 2
- Coenzyme B Biosynthesis: 17, 4
- Tetrahydromethanopterin Biosynthesis: 16, 7
- Methanogenesis: 14, 100
- Amino Acid Biosynthesis: 13, 10
- Fatty Acid Biosynthesis: 13, 1
- Archaellin Synthesis: 13, 14
- De Novo Purine Biosynthesis: 12, 12
- Glycolysis and Gluconeogenesis: 12, 9
- Methionine Biosynthesis: 10, 7
- Histidine Biosynthesis: 10, 12
- Teichoic and Lipoteichoic Acids Biosynthesis: 10, 1
- Unsaturated Fatty Acid Biosynthesis; Biotin Biosynthesis: 10, 1
- Arginine Biosynthesis: 9, 8
- Chorismate Synthesis: 9, 8
- NAD/NADP Cofactor Biosynthesis: 9, 6
- Purine Conversions: 9, 6
- Coenzyme A Biosynthesis: 9, 7
- Archaeal Lipids: 9, 6
- Pyrimidine Conversions: 9, 7
- Coenzyme F420 Biosynthesis: 9, 7
- Methylglyoxal Metabolism: 9, 3
- Riboflavin, FMN, and FAD Metabolism: 8, 4
- Branched Chain Amino Acid Biosynthesis: 8, 6
- Heme and Siroheme Biosynthesis: 8, 9
- Tryptophan Synthesis: 8, 7
- Purine Conversions; Pyrimidine Conversions: 8, 1
- De Novo Pyrimidine Synthesis: 7, 11
- Lysine Biosynthesis DAP Pathway: 7, 6
- Isoprenoid Biosynthesis; Archaeal Lipids: 7, 6
- Menaquinone and Phylloquinone Biosynthesis: 7, 0
- Methanofuran Biosynthesis: 7, 6
- Peptidoglycan Biosynthesis: 6, 4
- Folate Biosynthesis: 6, 3
- Thiamin Biosynthesis: 6, 4
- Selenocysteine metabolism: 6, 4
- Coenzyme M Biosynthesis: 5, 5
- Coenzyme A Biosynthesis; Branched Chain Amino Acid Biosynthesis: 5, 2
- Coenzyme F430 Biosynthesis: 5, 0
- Pentose Phosphate Pathway: 4, 4
- Ribonucleotide Reduction: 4, 1
- Methionine Salvage: 4, 4
- Biotin Biosynthesis: 4, 4
- TCA Cycle: 4, 9
- Polyprenyl Diphosphate Biosynthesis: 4, 1
- Glutamine/Glutamate/Aspartate/Asparagine Biosynthesis: 3, 5
- Protein Acetylation and Deacetylation in Bacteria: 3, 1
- Sialic Acid Metabolism: 3, 3
- Ubiquionine Biosynthesis: 3, 2
- Pyruvate Metabolism II: Acetyl-CoA, Acetogenesis from Pyruvate: 3, 2
- Polyamine Metabolism: 2, 2
- Threonine and Homoserine Biosynthesis: 2, 1
- N-Linked Glycosylation in Bacteria: 2, 1
- Phenylalanine and Tyrosine Branches from Chorismate: 2, 3
- Branched Chain Amino Acid Degradation Regulons: 2, 2
- dTDP-Rhamnose Synthesis: 2, 2
- Threonine Degradation; Glycine Biosynthesis: 2, 0
- KDO2-Lipid A Biosynthesis: 2, 2
- Glutathione Biosynthesis: 2, 2
- Glycolysis: 2, 1
- Glycolate, Glyoxylate Interconversions: 2, 0
- Purine conversions: 2, 1
- Protocatechuate branch of beta-ketoadipate pathway: 1, 2
- Glyoxylate Bypass: 1, 1
- Lysine Degradation: 1, 1
- Serine Biosynthesis: 1, 2
- Selenocysteine Metabolism: 1, 1
- Creatine and Creatinine Degradation: 1, 1
- Ribosome LSU (Bacteria): 1, 18
- Acetoin, Butanediol Metabolism: 1, 1
- Formaldehyde Assimilation: Ribulose Monophosphate Pathway: 1, 1
- DNA-Replication: 1, 7
- Alanine Biosynthesis: 1, 1
- Folate Biosynthesis; Pentose Phosphate Pathway: 1, 1
- Valine, Leucine, and Isoleucine Biosynthesis: 1, 1
- Pyridoxin(Vitamin B6) Biosynthesis: 1, 2
- tRNA Modification (Bacteria); rRNA Modification (Bacteria): 1, 1
- Glycine Reductase, Sarcosine Reductase, and Betaine Reductase: 1, 2
- Branched Chain Amino Acid Biosynthesis; Acetoin, Butanediol Metabolism: 1, 2
- tRNA Modification (Bacteria): 1, 2
- Nitrogen Fixation: 1, 6
- Methionine Degradation: 1, 2
- Pyruvate Alanine Serine Interconversions: 1, 1
- Sphingolipid Biosynthesis; Biotin Biosynthesis: 1, 1
- Pentose Phosphate Pathway; De Novo Purine Biosynthesis: 1, 1
- Pyruvate:Ferredoxin Oxidoreductase: 1, 6
- Sucrose Metabolism; Teichuronic Acid Biosynthesis: 1, 1
- tRNA Aminoacylation; Heme and Siroheme Biosynthesis: 1, 1
- cAMP Signaling in Bacteria; Purine Conversions: 1, 1
- Folate Biosynthesis; Tryptophan Synthesis: 1, 1
- L-Fucose Utilization: 1, 1
- HMG CoA Synthesis: 1, 1
- Histidine Biosynthesis; Purine Conversions: 1, 1
- cAMP Signaling in Bacteria: 1, 2
- Methionine Biosynthesis/Degradation: 1, 1
- Lysine Biosynthesis DAP Pathway; Threonine and Homoserine Biosynthesis: 1, 1
- Branched Chain Amino Acid Synthesis; Acetoin, Butanediol Metabolism: 1, 2
- Peptidoglycan Biosynthesis; Amino Acid Biosynthesis: 1, 1
- Glycolysis and Gluconeogenesis; Theronine and Homoserine Biosynthesis: 1, 3
- Glycogen Metabolism: 1, 1
- Thioredoxin-disulfide Reductase; Pyrimidine Conversions: 1, 1
- Sucrose Metabolism: 1, 1
- Peptide Methionine Sufoxide Reductase: 1, 1
- Lysine Biosynthesis; Threonine and Homoserine Biosynthesis: 1, 1
- Glycine and Serine Utilization: 1, 1
- Isoprenoid Biosynthesis: 1, 1
- Mannose Metabolism: 1, 2
- Succinate Dehydrogenase: 1, 2
- Coenzyme B12 Synthesis: 1, 1
- Glycine and Serine Utilization; Serine Biosynthesis: 1, 2
- HPr Catabolite Repression System: 1, 1
- Polyamine Metabnolism; Arginine and Ornithine Degradation: 1, 1
- Non-Growth Associated Maintenance: 1, 0
- Hydroxyaromatic Decarboxylase Family: 1, 2
- Sulfate Assimilation: 1, 1
- Glycine and Serine Utilization; Serine Biosynthesis; Pyridoxin Biosynthesis: 1, 1
- Glutathione: Biosynthesis and gamma-Glutamyl Cycle: 1, 0
- Chorismate Synthesis; Phenylalanine Synthesis: 1, 0
- CO2 Uptake, Carboxysome: 1, 2
- LOS Core Oligosaccharide Biosynthesis: 1, 3
- Inorganic Sulfur Assimilation: 1, 0
- Glycine and Serine Utilization; Threonine Degradation; Glycine Biosynthesis: 1, 1
- Polyamine Metabolism; Arginine and Ornithine Degradation: 1, 0
- Glutathione: Redox Cycle: 1, 1
- LOS core oligosaccharide biosynthesis: 1, 1
- Triacylglycerol Metabolism: 1, 1
- Coenzyme B12 Biosynthesis; Heme and Siroheme Biosynthesis: 1, 1
- Threonine Degradation; Arginine and Ornithine Degradation: 1, 0
- Pyruvate Metabolism I: Anaplerotic Reactions, PEP: 1, 2
- Formate Hydrogenase: 1, 1
- Arginine and Ornithine Degradation: 1, 1
- Tryptophan Catabolism; Pyruvate Metabolism II: Acetyl-CoA, Acetogenesis from Pyruvate: 1, 1
- Sulfur Assimilation: 1, 1
- Serine-Glyoxylate Cycle: 1, 0

Biomass reaction GramNegativeBiomass auto biomass: 0.246697 L-Arginine [cytosol] + 0.00309647 CoA [cytosol] + 0.127801 L-Methionine [cytosol] + 35.5403 H2O [cytosol] + 0.427934 L-Alanine [cytosol] + 0.211073 L-Threonine [cytosol] + 0.00309647 NADP [cytosol] + 0.00309647 Mg [cytosol] + 0.00309647 NAD [cytosol] + 0.00309647 Riboflavin [cytosol] + 40.1102 ATP [cytosol] + 0.200831 L-Aspartate [cytosol] + 0.50987 Glycine [cytosol] + 0.285438 L-Lysine [cytosol] + 0.179456 L-Serine [cytosol] + 0.00309647 Siroheme [cytosol] + 0.00309647 Fe2+ [cytosol] + 0.0841036 CTP [cytosol] + 0.135407 GTP [cytosol] + 0.00309647 Putrescine [cytosol] + 0.00309647 Spermidine [cytosol] + 0.219088 L-Glutamate [cytosol] + 0.219088 L-Glutamine [cytosol] + 0.0214393 dATP [cytosol] + 0.0761465 L-Cysteine [cytosol] + 0.0214393 TTP [cytosol] + 0.375389 L-Leucine [cytosol] + 0.00309647 K+ [cytosol] + 0.00309647 S-Adenosyl-L-methionine [cytosol] + Protein biosynthesis [cytosol] + 0.0908319 UTP [cytosol] + 0.120677 L-Tyrosine [cytosol] + DNA replication [cytosol] + 0.00309647 Co2+ [cytosol] + 0.200831 L-Asparagine [cytosol] + 0.0030965 H4MPT [cytosol] + 0.0030965 CoM [cytosol] + 0.00309647 FAD [cytosol] + 0.0472019 L-Tryptophan [cytosol] + 0.0106076 dCTP [cytosol] + 0.00309647 Pyridoxal phosphate [cytosol] + 0.184355 L-Proline [cytosol] + 0.00309647 TPP [cytosol] + 0.0030965 HTP [cytosol] + 0.0030965 Methanofuran [cytosol] + RNA transcription [cytosol] + 0.0030965 Coenzyme F420 [cytosol] + 0.241799 L-Isoleucine [cytosol] + 0.154519 L-Phenylalanine [cytosol] + 0.0106076 dGTP [cytosol] + 0.0792636 L-Histidine [cytosol] + 0.00309647 Cl- [cytosol] + 0.352233 L-Valine [cytosol] + 0.00309647 fe3 [cytosol] + 0.00309647 GSH [cytosol] + 0.00309647 Ca2+ [cytosol] + 0.00309647 Calomide [cytosol] + 0.00309647 ACP [cytosol] + 0.0030965 Factor F430 [cytosol] + 0.0030965 Coenzyme_F420-3[c0] [cytosol] + 0.0030965 Molybdenum [cytosol] + 0.0030965 Archaellin[e0] [extracellular space] + 0.0030965 Selenoprotein [cytosol] + 0.0030965 Saturated_CDP-archaeol[c0] [cytosol] + 0.0030965 Saturated_Archaetidylserine[c0] [cytosol] => 40 H+ [cytosol] + 39.9969 Phosphate [cytosol] + 40 ADP [cytosol] + 0.484612 PPi [cytosol] + 0.00309647 Dimethylbenzimidazole [cytosol] + 0.00309647 apo-ACP [cytosol] + Biomass [cytosol] + 0.00309647 Cobinamide [cytosol]